Lactobacillus paracasei strain KL1 (Tjmoutinho/Lactobacillus): Reactions with no subsystem (part 1 of 2)
Organism: Lacticaseibacillus paracasei
294 reactions and 220 genes.

1. N-Acyl-L-aspartate amidohydrolase (rxn00390_c), EC 3.5.1.15
   H2O + N-Acyl-L-aspartate <-> L-Aspartate + Carboxylic acid  (cytosol)
   Genes: 1597_._28_._peg_._2599

2. aminopeptidase (rxn12637_c), EC 3.4.13.18
   H2O + gly-asp-L <-> Glycine + L-Aspartate  (cytosol)
   Genes: 1597_._28_._peg_._1350 or 1597_._28_._peg_._788

3. Gly-Phe aminopeptidase (rxn12846_c), EC 3.4.11.2
   H2O + Gly-Phe <-> Glycine + L-Phenylalanine  (cytosol)
   Genes: 1597_._28_._peg_._1350 or 1597_._28_._peg_._788

4. aminopeptidase (rxn12641_c), EC 3.4.13.18
   H2O + L-alanylglycine <-> Glycine + L-Alanine  (cytosol)
   Genes: 1597_._28_._peg_._1350 or 1597_._28_._peg_._788

5. Gly-Try aminopeptidase (rxn12847_c), EC 3.4.11.2
   H2O + Gly-Tyr <-> Glycine + L-Tyrosine  (cytosol)
   Genes: 1597_._28_._peg_._1350 or 1597_._28_._peg_._788

6. aminopeptidase (rxn12646_c), EC 3.4.13.18
   H2O + Gly-Gln <-> Glycine + L-Glutamine  (cytosol)
   Genes: 1597_._28_._peg_._1350 or 1597_._28_._peg_._788

7. Gly-Cys aminopeptidase (rxn12844_c), EC 3.4.11.2
   H2O + Gly-Cys <-> Glycine + L-Cysteine  (cytosol)
   Genes: 1597_._28_._peg_._1350 or 1597_._28_._peg_._788

8. methionyl aminopeptidase (rxn12634_c)
   H2O + gly-glu-L <-> L-Glutamate + Glycine  (cytosol)
   Genes: 1597_._28_._peg_._1350 or 1597_._28_._peg_._788

9. 10-Formyltetrahydrofolate:L-glutamate ligase (ADP-forming) (rxn01210_c), EC 6.3.2.12, 6.3.2.17
   ATP + L-Glutamate + 10-Formyltetrahydrofolate -> ADP + Phosphate + H+ + 10-Formyl-THF-L-glutamate  (cytosol)
   Genes: 1597_._28_._peg_._1176 and 1597_._28_._peg_._1176

10. methionyl aminopeptidase (rxn12640_c)
   H2O + ala-L-glu-L <-> L-Glutamate + L-Alanine  (cytosol)
   Genes: 1597_._28_._peg_._1350 or 1597_._28_._peg_._788

11. 4-Hydroxy-L-glutamate:2-oxoglutarate aminotransferase (rxn02339_c), EC 2.6.1.23
   2-Oxoglutarate + 4-Hydroxy-L-glutamate <-> L-Glutamate + 4-Hydroxy-2-oxoglutarate  (cytosol)
   Genes: 1597_._28_._peg_._945

12. ATP:L-glutamate 1-phosphotransferase (rxn00181_c), EC 2.7.2.13
   ATP + L-Glutamate + H+ <-> ADP + L-Glutamyl 1-phosphate  (cytosol)
   Genes: 1597_._28_._peg_._1484

13. GramPositiveBiomass auto biomass (bio1)
   41.2914 ATP + 0.00793966 NAD + 0.00793966 NADP + 0.00793966 CoA + 0.00793966 FAD + 0.00793966 Pyridoxal phosphate + 0.00793966 S-Adenosyl-L-methionine + 0.261005 L-Glutamate + 0.00793966 Heme + 0.00793966 Mn2+ + 0.409331 Glycine + 0.00793966 Zn2+ + 0.267561 L-Alanine + 0.0424026 GTP + 0.323695 L-Lysine + 0.148326 L-Aspartate + 0.00793966 GSH + 0.00793966 Sulfate + 0.193398 L-Arginine + 0.0261242 CTP + 0.261005 L-Glutamine + 0.216753 L-Serine + 0.00793966 TPP + 0.00793966 Cu2+ + 0.113498 L-Methionine + 0.0282247 UTP + 0.00793966 Ca2+ + 0.0544956 L-Tryptophan + 0.176189 L-Phenylalanine + 41.257 H+ + 0.11104 L-Tyrosine + 0.056954 L-Cysteine + 0.00793966 Tetrahydrofolate + 0.00793966 Cl- + 0.34746 L-Leucine + 0.0143509 dATP + 0.00793966 Putrescine + 0.0819482 L-Histidine + 0.161028 L-Proline + 0.148326 L-Asparagine + 0.00793966 Co2+ + 0.307716 L-Valine + 0.186842 L-Threonine + 0.00793966 Calomide + 0.00793966 10-Formyltetrahydrofolate + 0.00793966 K+ + 0.00793966 Riboflavin + 0.0125234 dGTP + 0.00793966 Mg + 0.00793966 Spermidine + 0.270429 L-Isoleucine + 0.00793966 5-Methyltetrahydrofolate + 0.0125234 dCTP + 0.0143509 TTP + 0.00793966 Siroheme + 0.00180606 Bactoprenyl diphosphate + 0.00793966 Fe2+ + 0.00793966 fe3 + 0.00180606 tcam + 0.00793966 ACP + 0.00793966 2-Demethylmenaquinone 8 + 0.00793966 Menaquinone 8 + 0.00858713 phosphatidylethanolamine dioctadecanoyl + 0.00858713 Phosphatidylglycerol dioctadecanoyl + 0.00793966 Ubiquinone-8 + 0.00180606 Peptidoglycan polymer (n subunits) + 0.00180606 glycerol teichoic acid (n=45), linked, unsubstituted + 0.00180606 glycerol teichoic acid (n=45), linked, D-ala substituted + 0.00180606 glycerol teichoic acid (n=45), linked, glucose substituted + 0.00858713 Diisoheptadecanoylphosphatidylethanolamine + 0.00858713 Dianteisoheptadecanoylphosphatidylethanolamine + 0.00858713 Diisoheptadecanoylphosphatidylglycerol + 0.00858713 Dianteisoheptadecanoylphosphatidylglycerol + 0.00180606 Stearoyllipoteichoic acid (n=24), linked, unsubstituted + 0.00180606 Isoheptadecanoyllipoteichoic acid (n=24), linked, unsubstituted + 0.00180606 Anteisoheptadecanoyllipoteichoic acid (n=24), linked, unsubstituted + 0.00180606 Stearoyllipoteichoic acid (n=24), linked, glucose substituted + 0.00180606 Isoheptadecanoyllipoteichoic acid (n=24), linked, glucose substituted + 0.00180606 Anteisoheptadecanoyllipoteichoic acid (n=24), linked, glucose substituted + 0.00180606 Stearoyllipoteichoic acid (n=24), linked, N-acetyl-D-glucosamine + 0.00180606 Isoheptadecanoyllipoteichoic acid (n=24), linked, N-acetyl-D-glucosamine + 0.00180606 Anteisoheptadecanoyllipoteichoic acid (n=24), linked, N-acetyl-D-glucosamine + 0.00180606 Stearoyllipoteichoic acid (n=24), linked, D-alanine substituted + 0.00180606 Isoheptadecanoyllipoteichoic acid (n=24), linked, D-alanine substituted + 0.00180606 Anteisoheptadecanoyllipoteichoic acid (n=24), linked, D-alanine substituted + 0.00858713 Stearoylcardiolipin (B. subtilis) + 0.00858713 Isoheptadecanoylcardiolipin (B. subtilis) + 0.00858713 Anteisoheptadecanoylcardiolipin (B. subtilis) + Protein biosynthesis + DNA replication + RNA transcription -> 45.354 H2O + 41.257 ADP + 41.2491 Phosphate + 0.184895 PPi + 0.00793966 Dimethylbenzimidazole + 0.00793966 Cobinamide + Biomass + 0.00793966 apo-ACP + 0.00722423 Peptidoglycan polymer (n-1 subunits)  (cytosol)

14. Peptidoglycan subunit synthesis (rxn10199_c)
   Undecaprenyl-diphospho-N-acetylmuramoyl--N-acetylglucosamine-L-ala-D-glu-meso-2-6-diaminopimeloyl-D-ala-D-ala + Peptidoglycan polymer (n-1 subunits) <-> Bactoprenyl diphosphate + Peptidoglycan polymer (n subunits)  (cytosol)
   Genes: 1597_._28_._peg_._1644 or 1597_._28_._peg_._707 or 1597_._28_._peg_._950

15. Teichoic acid (D-alanine substituted) export (rxn10196_c), EC 3.6.3.40
   Prenol-45n teichoic acid-alanine substituted + Peptidoglycan polymer (n-1 subunits) -> H+ + Undecaprenylphosphate + glycerol teichoic acid (n=45), linked, D-ala substituted  (cytosol)

16. Teichoic acid (glucose substituted) export (rxn10195_c), EC 3.6.3.40
   Prenol-45n teichoic acid-glucose substituted + Peptidoglycan polymer (n-1 subunits) -> H+ + Undecaprenylphosphate + glycerol teichoic acid (n=45), linked, glucose substituted  (cytosol)

17. Teichoic acid (unsubstituted) export (rxn10194_c), EC 3.6.3.40
   Prenol-45n teichoic acid + Peptidoglycan polymer (n-1 subunits) -> H+ + Undecaprenylphosphate + glycerol teichoic acid (n=45), linked, unsubstituted  (cytosol)

18. methionyl aminopeptidase (rxn12644_c)
   H2O + ala-L-Thr-L <-> L-Alanine + L-Threonine  (cytosol)
   Genes: 1597_._28_._peg_._1350 or 1597_._28_._peg_._788

19. aminopeptidase (rxn12639_c), EC 3.4.13.18
   H2O + Ala-Gln <-> L-Alanine + L-Glutamine  (cytosol)
   Genes: 1597_._28_._peg_._1350 or 1597_._28_._peg_._788

20. aminopeptidase (rxn12633_c), EC 3.4.13.18
   H2O + ala-L-asp-L <-> L-Alanine + L-Aspartate  (cytosol)
   Genes: 1597_._28_._peg_._1350 or 1597_._28_._peg_._788

21. aminopeptidase (rxn12642_c), EC 3.4.13.18
   H2O + Ala-His <-> L-Alanine + L-Histidine  (cytosol)
   Genes: 1597_._28_._peg_._1350 or 1597_._28_._peg_._788

22. methionyl aminopeptidase (rxn12636_c)
   H2O + H+ + met-L-ala-L <-> L-Alanine + L-Methionine  (cytosol)
   Genes: 1597_._28_._peg_._1350 or 1597_._28_._peg_._788

23. aminopeptidase (rxn12635_c), EC 3.4.13.18
   H2O + Gly-Met <-> Glycine + L-Methionine  (cytosol)
   Genes: 1597_._28_._peg_._1350 or 1597_._28_._peg_._788

24. Gly-Leu aminopeptidase (rxn12845_c), EC 3.4.11.2
   H2O + Gly-Leu <-> Glycine + L-Leucine  (cytosol)
   Genes: 1597_._28_._peg_._1350 or 1597_._28_._peg_._788

25. Glycodeoxycholate amidohydrolase (rxn03094_c), EC 3.5.1.24
   H2O + Glycodeoxycholate <-> Glycine + Deoxycholate  (cytosol)
   Genes: 1597_._28_._peg_._1322 or 1597_._28_._peg_._2020

26. methionyl aminopeptidase (rxn12645_c)
   H2O + gly-asn-L <-> Glycine + L-Asparagine  (cytosol)
   Genes: 1597_._28_._peg_._1350 or 1597_._28_._peg_._788

27. Taurodeoxycholate amidohydrolase (rxn03095_c), EC 3.5.1.24
   H2O + Taurodeoxycholate <-> Taurine + Deoxycholate  (cytosol)
   Genes: 1597_._28_._peg_._1322 or 1597_._28_._peg_._2020

28. N(alpha)-Benzyloxycarbonyl-L-leucine urethanehydrolase (rxn01854_c), EC 3.5.1.64
   H2O + H+ + N(alpha)-Benzyloxycarbonyl-L-leucine <-> CO2 + L-Leucine + Phenylcarbinol  (cytosol)
   Genes: 1597_._28_._peg_._881

29. L-Histidinol:NAD+ oxidoreductase (rxn00859_c), EC 1.1.1.23
   H2O + 2 NAD + L-Histidinol <-> 2 NADH + 3 H+ + L-Histidine  (cytosol)
   Genes: 1597_._28_._peg_._1000

30. thiazole phosphate synthesis (rxn09310_c)
   ATP + L-Tyrosine + L-Cysteine + 1-deoxy-D-xylulose5-phosphate -> H2O + CO2 + PPi + AMP + L-Alanine + 2 H+ + 4-Methyl-5--2-phosphoethyl-thiazole + 4-Hydroxy-benzylalcohol  (cytosol)
   Genes: 1597_._28_._peg_._1137

31. O-Acylcarnitine acylhydrolase (rxn06062_c), EC 3.1.1.28
   H2O + O-Acylcarnitine <-> Carboxylic acid + H+ + Carnitine  (cytosol)
   Genes: 1597_._28_._peg_._1546

32. Acyl-CoA hydrolase (rxn05824_c), EC 3.1.2.18, 3.1.2.19, 3.1.2.20
   H2O + Acyl-CoA <-> CoA + Carboxylic acid + 2 H+  (cytosol)
   Genes: 1597_._28_._peg_._453

33. palmitoyl-lipoteichoic acid synthesis (n=24), linked, glucose substituted (rxn10298_c), EC 2.4.1.52
   24 UDP-glucose + Palmitoyllipoteichoic acid (n=24), linked, unsubstituted <-> 24 UDP + Palmitoyllipoteichoic acid (n=24), linked, glucose substituted  (cytosol)
   Genes: 1597_._28_._peg_._1563 or 1597_._28_._peg_._1564

34. FACOAL160(ISO) (rxn05250_c), EC 6.2.1.3
   ATP + CoA + fa6 -> PPi + AMP + fa6coa  (cytosol)
   Genes: 1597_._28_._peg_._2918

35. 14-methyl-pentadecanoyl-ACP:[acyl-carrier-protein] transferase (rxn05456_c), EC 2.3.1.0
   CoA + 2 H+ + 14-methyl-pentadecanoyl-ACP <-> fa6coa + ACP  (cytosol)
   Genes: 1597_._28_._peg_._305

36. [Acyl-carrier-protein] acetyltransferase (rxn05457_c)
   CoA + Myristoyl-ACP <-> Myristoyl-CoA + ACP  (cytosol)
   Genes: 1597_._28_._peg_._305

37. stearyl-ACP:[acyl-carrier-protein] transferase (rxn05459_c), EC 2.3.1.3
   CoA + H+ + Octodecanoyl-ACP <-> strcoa + ACP  (cytosol)
   Genes: 1597_._28_._peg_._305

38. 13-methyl-tetra-decanoyl-ACP:[acyl-carrier-protein] transferase (rxn05453_c), EC 2.3.1.0
   CoA + 2 H+ + 13-methyl-tetra-decanoyl-ACP <-> fa3coa + ACP  (cytosol)
   Genes: 1597_._28_._peg_._305

39. 2-methylbutanoyl-CoA:[acyl-carrier-protein] transferase (rxn05358_c), EC 2.3.1.0
   2-Methylbutyryl-CoA + ACP <-> CoA + H+ + 2-methylbutyryl-ACP  (cytosol)
   Genes: 1597_._28_._peg_._305

40. 4-methyl-3-oxo-hexanoyl-ACP:malonyl-[acyl-carrier-protein] C-acyltransferase (decarboxylating) (rxn05359_c), EC 2.3.1.0
   Malonyl-acyl-carrierprotein- + 2-methylbutyryl-ACP -> CO2 + ACP + 4-methyl-3-oxo-hexanoyl-ACP  (cytosol)
   Genes: 1597_._28_._peg_._302 and 1597_._28_._peg_._307

41. 2-methylpropionyl-CoA:[acyl-carrier-protein] transferase (rxn05408_c), EC 2.3.1.0
   Isobutyryl-CoA + ACP <-> CoA + H+ + isobutyryl-ACP  (cytosol)
   Genes: 1597_._28_._peg_._305

42. 2-methylpropionyl-ACP:malonyl-[acyl-carrier-protein] C-acyltransferase (decarboxylating) (rxn05409_c), EC 2.3.1.0
   Malonyl-acyl-carrierprotein- + isobutyryl-ACP -> CO2 + ACP + 4-methyl-3-oxo-pentanoyl-ACP  (cytosol)
   Genes: 1597_._28_._peg_._302 and 1597_._28_._peg_._307

43. 14-methyl-hexa-decanoyl-ACP:[acyl-carrier-protein] transferase (rxn05452_c), EC 2.3.1.0
   CoA + 2 H+ + 14-methyl-hexa-decanoyl-ACP <-> fa12coa + ACP  (cytosol)
   Genes: 1597_._28_._peg_._305

44. anteisoheptadecanoyl-glycerol-3-phosphate O-acyltransferase (rxn10206_c), EC 2.3.1.15
   Glycerol-3-phosphate + fa12coa -> CoA + 1-anteisoheptadecanoyl-sn-glycerol 3-phosphate  (cytosol)

45. anteisoheptadecanoyl-1-acylglycerol-3-phosphate O-acyltransferase (rxn10215_c), EC 2.3.1.51
   fa12coa + 1-anteisoheptadecanoyl-sn-glycerol 3-phosphate -> CoA + H+ + 1,2-dianteisoheptadecanoyl-sn-glycerol 3-phosphate  (cytosol)

46. anteisoheptadecanoyl-Diacylglycerol kinase (rxn10254_c), EC 2.7.1.107
   ATP + 1,2-Dianteisoheptadecanoyl-sn-glycerol <-> ADP + 1,2-dianteisoheptadecanoyl-sn-glycerol 3-phosphate  (cytosol)
   Genes: 1597_._28_._peg_._919

47. anteisoheptadecanoyl-phosphatidate cytidylyltransferase (rxn10221_c), EC 2.7.7.41
   CTP + 1,2-dianteisoheptadecanoyl-sn-glycerol 3-phosphate <-> PPi + H+ + CDP-1,2-dianteisoheptadecanoylglycerol  (cytosol)
   Genes: 1597_._28_._peg_._852

48. anteisoheptadecanoyl-CDPdiacylglycerol:sn-glycerol-3-phosphate 3-phosphatidyltransferase (rxn10260_c), EC 2.7.8.5
   Glycerol-3-phosphate + CDP-1,2-dianteisoheptadecanoylglycerol <-> CMP + Dianteisoheptadecanoylphosphatidylglycerophosphate  (cytosol)
   Genes: 1597_._28_._peg_._1533

49. anteisoheptadecanoyl-Phosphatidylglycerophosphate phosphohydrolase (rxn10266_c), EC 3.1.3.27
   H2O + Dianteisoheptadecanoylphosphatidylglycerophosphate -> Phosphate + H+ + Dianteisoheptadecanoylphosphatidylglycerol  (cytosol)

50. anteisoheptadecanoyl-cardiolipin synthase (rxn10338_c)
   2 Dianteisoheptadecanoylphosphatidylglycerol -> Glycerol + Anteisoheptadecanoylcardiolipin (B. subtilis)  (cytosol)

51. Glycerophosphodiester phosphodiesterase (Glycerophosphoglycerol) (rxn08669_c), EC 3.1.4.46
   H2O + Glycerophosphoglycerol <-> H+ + Glycerol-3-phosphate + Glycerol  (cytosol)
   Genes: 1597_._28_._peg_._1640 or 1597_._28_._peg_._2606 or 1597_._28_._peg_._2607 or 1597_._28_._peg_._699

52. isopentadecanoyl-CDPdiacylglycerol:sn-glycerol-3-phosphate 3-phosphatidyltransferase (rxn10262_c), EC 2.7.8.5
   Glycerol-3-phosphate + CDP-1,2-diisopentadecanoylglycerol <-> CMP + Diisopentadecanoylphosphatidylglycerophosphate  (cytosol)
   Genes: 1597_._28_._peg_._1533

53. anteisopentadecanoyl-CDPdiacylglycerol:sn-glycerol-3-phosphate 3-phosphatidyltransferase (rxn10263_c), EC 2.7.8.5
   Glycerol-3-phosphate + CDP-1,2-dianteisopentadecanoylglycerol <-> CMP + Dianteisopentadecanoylphosphatidylglycerophosphate  (cytosol)
   Genes: 1597_._28_._peg_._1533

54. Phosphatidylglycerol synthase (n-C16:0) (rxn09111_c), EC 2.7.8.5
   Glycerol-3-phosphate + CDP-1,2-dihexadecanoylglycerol <-> CMP + Phosphatidylglycerophosphate dihexadecanoyl  (cytosol)
   Genes: 1597_._28_._peg_._1533

55. Phosphatidylglycerol synthase (n-C18:1) (rxn09114_c), EC 2.7.8.5
   Glycerol-3-phosphate + CDP-1,2-dioctadec-11-enoylglycerol <-> CMP + Phosphatidylglycerophosphate dioctadec-11-enoyl  (cytosol)
   Genes: 1597_._28_._peg_._1533

56. isohexadecanoyl-CDPdiacylglycerol:sn-glycerol-3-phosphate 3-phosphatidyltransferase (rxn10264_c), EC 2.7.8.5
   Glycerol-3-phosphate + CDP-1,2-diisohexadecanoylglycerol <-> CMP + Diisohexadecanoylphosphatidylglycerophosphate  (cytosol)
   Genes: 1597_._28_._peg_._1533

57. glycerol-3-phosphate dehydrogenase (menaquinone-8) (rxn08557_c), EC 1.1.99.5
   Glycerol-3-phosphate + Menaquinone 8 -> Glycerone-phosphate + Menaquinol 8  (cytosol)
   Genes: 1597_._28_._peg_._1809

58. Phosphatidylglycerol synthase (n-C18:0) (rxn09113_c), EC 2.7.8.5
   Glycerol-3-phosphate + CDP-1,2-dioctadecanoylglycerol <-> CMP + Phosphatidylglycerophosphate dioctadecanoyl  (cytosol)
   Genes: 1597_._28_._peg_._1533

59. Phosphatidylglycerol synthase (n-C14:1) (rxn09110_c), EC 2.7.8.5
   Glycerol-3-phosphate + CDP-1,2-ditetradec-7-enoylglycerol <-> CMP + Phosphatidylglycerophosphate ditetradec-7-enoyl  (cytosol)
   Genes: 1597_._28_._peg_._1533

60. Phosphatidylglycerol synthase (n-C14:0) (rxn09109_c), EC 2.7.8.5
   Glycerol-3-phosphate + CDP-1,2-ditetradecanoylglycerol <-> CMP + Phosphatidylglycerophosphate ditetradecanoyl  (cytosol)
   Genes: 1597_._28_._peg_._1533

61. isoheptadecanoyl-CDPdiacylglycerol:sn-glycerol-3-phosphate 3-phosphatidyltransferase (rxn10259_c), EC 2.7.8.5
   Glycerol-3-phosphate + CDP-1,2-diisoheptadecanoylglycerol <-> CMP + Diisoheptadecanoylphosphatidylglycerophosphate  (cytosol)
   Genes: 1597_._28_._peg_._1533

62. isoheptadecanoyl-Phosphatidylglycerophosphate phosphohydrolase (rxn10265_c), EC 3.1.3.27
   H2O + Diisoheptadecanoylphosphatidylglycerophosphate -> Phosphate + H+ + Diisoheptadecanoylphosphatidylglycerol  (cytosol)

63. isoheptadecanoyl-cardiolipin synthase (rxn10337_c)
   2 Diisoheptadecanoylphosphatidylglycerol -> Glycerol + Isoheptadecanoylcardiolipin (B. subtilis)  (cytosol)

64. isotetradecanoyl-CDPdiacylglycerol:sn-glycerol-3-phosphate 3-phosphatidyltransferase (rxn10261_c), EC 2.7.8.5
   Glycerol-3-phosphate + CDP-1,2-diisotetradecanoylglycerol <-> CMP + Diisotetradecanoylphosphatidylglycerophosphate  (cytosol)
   Genes: 1597_._28_._peg_._1533

65. Phosphatidylglycerol synthase (n-C12:0) (rxn09108_c), EC 2.7.8.5
   Glycerol-3-phosphate + CDP-1,2-didodecanoylglycerol <-> CMP + Phosphatidylglycerophosphate didodecanoyl  (cytosol)
   Genes: 1597_._28_._peg_._1533

66. Phosphatidylglycerol synthase (n-C16:1) (rxn09112_c), EC 2.7.8.5
   Glycerol-3-phosphate + CDP-1,2-dihexadec-9-enoylglycerol <-> CMP + Phosphatidylglycerophosphate dihexadec-9-enoyl  (cytosol)
   Genes: 1597_._28_._peg_._1533

67. isoheptadecanoyl-glycerol-3-phosphate O-acyltransferase (rxn10205_c), EC 2.3.1.15
   Glycerol-3-phosphate + fa11coa -> CoA + 1-isoheptadecanoyl-sn-glycerol 3-phosphate  (cytosol)

68. isoheptadecanoyl-1-acylglycerol-3-phosphate O-acyltransferase (rxn10214_c), EC 2.3.1.51
   fa11coa + 1-isoheptadecanoyl-sn-glycerol 3-phosphate -> CoA + H+ + 1,2-diisoheptadecanoyl-sn-glycerol 3-phosphate  (cytosol)

69. isoheptadecanoyl-Diacylglycerol kinase (rxn10253_c), EC 2.7.1.107
   ATP + 1,2-Diisoheptadecanoyl-sn-glycerol <-> ADP + 1,2-diisoheptadecanoyl-sn-glycerol 3-phosphate  (cytosol)
   Genes: 1597_._28_._peg_._919

70. isoheptadecanoyl-phosphatidate cytidylyltransferase (rxn10220_c), EC 2.7.7.41
   CTP + 1,2-diisoheptadecanoyl-sn-glycerol 3-phosphate <-> PPi + H+ + CDP-1,2-diisoheptadecanoylglycerol  (cytosol)
   Genes: 1597_._28_._peg_._852

71. isoheptadecanoyl-CDPdiacylglycerol-serine O-phosphatidyltransferase (rxn10226_c), EC 2.7.8.8
   L-Serine + CDP-1,2-diisoheptadecanoylglycerol -> CMP + 2 H+ + Diisoheptadecanoylphosphatidylserine  (cytosol)

72. isoheptadecanoyl-phosphatidylserine decarboxylase (rxn10232_c), EC 4.1.1.65
   2 H+ + Diisoheptadecanoylphosphatidylserine -> CO2 + Diisoheptadecanoylphosphatidylethanolamine  (cytosol)

73. Lysophospholipase L2 (2-acylglycerophosphotidate, n-C18:0) (rxn08822_c), EC 3.1.1.5
   2 H+ + Glycerol-3-phosphate + ocdca -> H2O + 2-octadecanoyl-sn-glycerol 3-phosphate  (cytosol)

74. Phospholipase A1 (phosphatidate, n-C18:0) (periplasm) (rxn09128_c), EC 3.1.1.32
   H+ + ocdca + 2-octadecanoyl-sn-glycerol 3-phosphate -> H2O + 1,2-dioctadecanoyl-sn-glycerol 3-phosphate  (cytosol)

75. CDP-diacylglycerol synthetase (n-C18:0) (rxn08311_c), EC 2.7.7.41
   CTP + 1,2-dioctadecanoyl-sn-glycerol 3-phosphate <-> PPi + H+ + CDP-1,2-dioctadecanoylglycerol  (cytosol)
   Genes: 1597_._28_._peg_._852

76. diacylglycerol kinase (n-C18:0) (rxn08299_c), EC 2.7.1.107
   ATP + 1,2-Diacyl-sn-glycerol dioctadecanoyl <-> ADP + 1,2-dioctadecanoyl-sn-glycerol 3-phosphate  (cytosol)
   Genes: 1597_._28_._peg_._919

77. anteisoheptadecanoyl-CDPdiacylglycerol-serine O-phosphatidyltransferase (rxn10227_c), EC 2.7.8.8
   L-Serine + CDP-1,2-dianteisoheptadecanoylglycerol -> CMP + 2 H+ + Dianteisoheptadecanoylphosphatidylserine  (cytosol)

78. anteisoheptadecanoyl-phosphatidylserine decarboxylase (rxn10233_c), EC 4.1.1.65
   2 H+ + Dianteisoheptadecanoylphosphatidylserine -> CO2 + Dianteisoheptadecanoylphosphatidylethanolamine  (cytosol)

79. 12-methyl-tetra-decanoyl-ACP:[acyl-carrier-protein] transferase (rxn05451_c), EC 2.3.1.0
   CoA + 2 H+ + 12-methyl-tetra-decanoyl-ACP <-> fa4coa + ACP  (cytosol)
   Genes: 1597_._28_._peg_._305

80. 12-methyl-tridecanoyl-ACP:[acyl-carrier-protein] transferase (rxn05455_c), EC 2.3.1.0
   CoA + 2 H+ + 12-methyl-tridecanoyl-ACP <-> fa1coa + ACP  (cytosol)
   Genes: 1597_._28_._peg_._305

81. 15-methyl-hexa-decanoyl-ACP:[acyl-carrier-protein] transferase (rxn05454_c), EC 2.3.1.0
   CoA + 2 H+ + 15-methyl-hexa-decanoyl-ACP <-> fa11coa + ACP  (cytosol)
   Genes: 1597_._28_._peg_._305

82. 3-methylbutanoyl-CoA:[acyl-carrier-protein] transferase (rxn05383_c), EC 2.3.1.0
   Isovaleryl-CoA + ACP <-> CoA + H+ + isovaleryl-ACP  (cytosol)
   Genes: 1597_._28_._peg_._305

83. 3-methylbutanoyl-ACP:malonyl-[acyl-carrier-protein] C-acyltransferase (decarboxylating) (rxn05384_c), EC 2.3.1.0
   Malonyl-acyl-carrierprotein- + isovaleryl-ACP -> CO2 + ACP + 5-methyl-3-oxo-hexanoyl-ACP  (cytosol)
   Genes: 1597_._28_._peg_._302 and 1597_._28_._peg_._307

84. 5-methyl-3-oxo-hexanoyl-ACP:NADP+ oxidoreductase (rxn05385_c), EC 1.1.1.0
   NADPH + H+ + 5-methyl-3-oxo-hexanoyl-ACP -> NADP + 5-methyl-3-hydroxy-hexanoyl-ACP  (cytosol)

85. 5-methyl-3-hydroxy-hexanoyl-ACP hydro-lyase (rxn05386_c), EC 4.2.1.0
   5-methyl-3-hydroxy-hexanoyl-ACP -> H2O + 5-methyl-trans-hex-2-enoyl-ACP  (cytosol)

86. 5-methyl-trans-hex-2-enoyl-ACP:NAD+ oxidoreductase (A-specific) (rxn05439_c), EC 1.3.1.0
   NADH + H+ + 5-methyl-trans-hex-2-enoyl-ACP -> NAD + 5-methyl-hexanoyl-ACP  (cytosol)

87. 5-methyl-hexanoyl-ACP:malonyl-[acyl-carrier-protein] C-acyltransferase (decarboxylating) (rxn05388_c), EC 2.3.1.0
   Malonyl-acyl-carrierprotein- + 5-methyl-hexanoyl-ACP -> CO2 + ACP + 7-methyl-3-oxo-octanoyl-ACP  (cytosol)
   Genes: 1597_._28_._peg_._302 and 1597_._28_._peg_._307

88. 7-methyl-3-oxo-octanoyl-ACP:NADP+ oxidoreductase (rxn05389_c), EC 1.1.1.0
   NADPH + H+ + 7-methyl-3-oxo-octanoyl-ACP -> NADP + 7-methyl-3-hydroxy-octanoyl-ACP  (cytosol)

89. 7-methyl-3-hydroxy-octanoyl-ACP hydro-lyase (rxn05390_c), EC 4.2.1.0
   7-methyl-3-hydroxy-octanoyl-ACP -> H2O + 7-methyl-trans-oct-2-enoyl-ACP  (cytosol)

90. 7-methyl-trans-oct-2-enoyl-ACP:NAD+ oxidoreductase (A-specific) (rxn05440_c), EC 1.3.1.0
   NADH + H+ + 7-methyl-trans-oct-2-enoyl-ACP -> NAD + 7-methyl-octanoyl-ACP  (cytosol)

91. 7-methyl-octanoyl-ACP:malonyl-[acyl-carrier-protein] C-acyltransferase (decarboxylating) (rxn05392_c), EC 2.3.1.0
   Malonyl-acyl-carrierprotein- + 7-methyl-octanoyl-ACP -> CO2 + ACP + 9-methyl-3-oxo-decanoyl-ACP  (cytosol)
   Genes: 1597_._28_._peg_._302 and 1597_._28_._peg_._307

92. 9-methyl-3-oxo-decanoyl-ACP:NADP+ oxidoreductase (rxn05393_c), EC 1.1.1.0
   NADPH + H+ + 9-methyl-3-oxo-decanoyl-ACP -> NADP + 9-methyl-3-hydroxy-decanoyl-ACP  (cytosol)

93. 9-methyl-3-hydroxy-decanoyl-ACP hydro-lyase (rxn05394_c), EC 4.2.1.0
   9-methyl-3-hydroxy-decanoyl-ACP -> H2O + 9-methyl-trans-dec-2-enoyl-ACP  (cytosol)

94. 9-methyl-trans-dec-2-enoyl-ACP:NAD+ oxidoreductase (A-specific) (rxn05441_c), EC 1.3.1.0
   NADH + H+ + 9-methyl-trans-dec-2-enoyl-ACP -> NAD + 9-methyl-decanoyl-ACP  (cytosol)

95. 9-methyl-decanoyl-ACP:malonyl-[acyl-carrier-protein] C-acyltransferase (decarboxylating) (rxn05396_c), EC 2.3.1.0
   Malonyl-acyl-carrierprotein- + 9-methyl-decanoyl-ACP -> CO2 + ACP + 11-methyl-3-oxo-dodecanoyl-ACP  (cytosol)
   Genes: 1597_._28_._peg_._302 and 1597_._28_._peg_._307

96. 11-methyl-3-oxo-dodecanoyl-ACP:NADP+ oxidoreductase (rxn05397_c), EC 1.1.1.0
   NADPH + H+ + 11-methyl-3-oxo-dodecanoyl-ACP -> NADP + 11-methyl-3-hydroxy-dodecanoyl-ACP  (cytosol)

97. 11-methyl-3-hydroxy-dodecanoyl-ACP hydro-lyase (rxn05398_c), EC 4.2.1.0
   11-methyl-3-hydroxy-dodecanoyl-ACP -> H2O + 11-methyl-trans-dodec-2-enoyl-ACP  (cytosol)

98. 11-methyl-trans-dodec-2-enoyl-ACP:NAD+ oxidoreductase (A-specific) (rxn05442_c), EC 1.3.1.0
   NADH + H+ + 11-methyl-trans-dodec-2-enoyl-ACP -> NAD + 11-methyl-dodecanoyl-ACP  (cytosol)

99. 11-methyl-dodecanoyl-ACP:malonyl-[acyl-carrier-protein] C-acyltransferase (decarboxylating) (rxn05400_c), EC 2.3.1.0
   Malonyl-acyl-carrierprotein- + 11-methyl-dodecanoyl-ACP -> CO2 + ACP + 13-methyl-3-oxo-tetra-decanoyl-ACP  (cytosol)
   Genes: 1597_._28_._peg_._302 and 1597_._28_._peg_._307

100. 13-methyl-3-oxo-tetra-decanoyl-ACP:NADP+ oxidoreductase (rxn05401_c), EC 1.1.1.0
   NADPH + H+ + 13-methyl-3-oxo-tetra-decanoyl-ACP -> NADP + 13-methyl-3-hydroxy-tetra-decanoyl-ACP  (cytosol)

101. 13-methyl-3-hydroxy-tetra-decanoyl-ACP hydro-lyase (rxn05402_c), EC 4.2.1.0
   13-methyl-3-hydroxy-tetra-decanoyl-ACP -> H2O + 13-methyl-trans-tetra-dec-2-enoyl-ACP  (cytosol)

102. 13-methyl-trans-tetra-dec-2-enoyl-ACP:NAD+ oxidoreductase (A-specific) (rxn05443_c), EC 1.3.1.0
   NADH + H+ + 13-methyl-trans-tetra-dec-2-enoyl-ACP -> NAD + 13-methyl-tetra-decanoyl-ACP  (cytosol)

103. 13-methyl-tetra-decanoyl-ACP:malonyl-[acyl-carrier-protein] C-acyltransferase (decarboxylating) (rxn05404_c), EC 2.3.1.0
   Malonyl-acyl-carrierprotein- + 13-methyl-tetra-decanoyl-ACP -> CO2 + ACP + 15-methyl-3-oxo-hexa-decanoyl-ACP  (cytosol)
   Genes: 1597_._28_._peg_._302 and 1597_._28_._peg_._307

104. 15-methyl-3-oxo-hexa-decanoyl-ACP:NADP+ oxidoreductase (rxn05405_c), EC 1.1.1.0
   NADPH + H+ + 15-methyl-3-oxo-hexa-decanoyl-ACP -> NADP + 15-methyl-3-hydroxy-hexa-decanoyl-ACP  (cytosol)

105. 15-methyl-3-hydroxy-hexa-decanoyl-ACP hydro-lyase (rxn05406_c), EC 4.2.1.0
   15-methyl-3-hydroxy-hexa-decanoyl-ACP -> H2O + 15-methyl-trans-hexa-dec-2-enoyl-ACP  (cytosol)

106. 15-methyl-trans-hexa-dec-2-enoyl-ACP:NAD+ oxidoreductase (A-specific) (rxn05444_c), EC 1.3.1.0
   NADH + H+ + 15-methyl-trans-hexa-dec-2-enoyl-ACP -> NAD + 15-methyl-hexa-decanoyl-ACP  (cytosol)

107. 4-methyl-3-oxo-hexanoyl-ACP:NADP+ oxidoreductase (rxn05360_c), EC 1.1.1.0
   NADPH + H+ + 4-methyl-3-oxo-hexanoyl-ACP -> NADP + 4-methyl-3-hydroxy-hexanoyl-ACP  (cytosol)

108. 4-methyl-3-hydroxy-hexanoyl-ACP hydro-lyase (rxn05361_c), EC 4.2.1.0
   4-methyl-3-hydroxy-hexanoyl-ACP -> H2O + 4-methyl-trans-hex-2-enoyl-ACP  (cytosol)

109. 4-methyl-trans-hex-2-enoyl-ACP:NAD+ oxidoreductase (A-specific) (rxn05433_c), EC 1.3.1.0
   NADH + H+ + 4-methyl-trans-hex-2-enoyl-ACP -> NAD + 4-methyl-hexanoyl-ACP  (cytosol)

110. 4-methyl-hexanoyl-ACP:malonyl-[acyl-carrier-protein] C-acyltransferase (decarboxylating) (rxn05363_c), EC 2.3.1.0
   Malonyl-acyl-carrierprotein- + 4-methyl-hexanoyl-ACP -> CO2 + ACP + 6-methyl-3-oxo-octanoyl-ACP  (cytosol)
   Genes: 1597_._28_._peg_._302 and 1597_._28_._peg_._307

111. 6-methyl-3-oxo-octanoyl-ACP:NADP+ oxidoreductase (rxn05364_c), EC 1.1.1.0
   NADPH + H+ + 6-methyl-3-oxo-octanoyl-ACP -> NADP + 6-methyl-3-hydroxy-octanoyl-ACP  (cytosol)

112. 6-methyl-3-hydroxy-octanoyl-ACP hydro-lyase (rxn05365_c), EC 4.2.1.0
   6-methyl-3-hydroxy-octanoyl-ACP -> H2O + 6-methyl-trans-oct-2-enoyl-ACP  (cytosol)

113. 6-methyl-trans-oct-2-enoyl-ACP:NAD+ oxidoreductase (A-specific) (rxn05434_c), EC 1.3.1.0
   NADH + H+ + 6-methyl-trans-oct-2-enoyl-ACP -> NAD + 6-methyl-octanoyl-ACP  (cytosol)

114. 6-methyl-octanoyl-ACP:malonyl-[acyl-carrier-protein] C-acyltransferase (decarboxylating) (rxn05367_c), EC 2.3.1.0
   Malonyl-acyl-carrierprotein- + 6-methyl-octanoyl-ACP -> CO2 + ACP + 8-methyl-3-oxo-decanoyl-ACP  (cytosol)
   Genes: 1597_._28_._peg_._302 and 1597_._28_._peg_._307

115. 8-methyl-3-oxo-decanoyl-ACP:NADP+ oxidoreductase (rxn05368_c), EC 1.1.1.0
   NADPH + H+ + 8-methyl-3-oxo-decanoyl-ACP -> NADP + 8-methyl-3-hydroxy-decanoyl-ACP  (cytosol)

116. 8-methyl-3-hydroxy-decanoyl-ACP hydro-lyase (rxn05369_c), EC 4.2.1.0
   8-methyl-3-hydroxy-decanoyl-ACP -> H2O + 8-methyl-trans-dec-2-enoyl-ACP  (cytosol)

117. 8-methyl-trans-dec-2-enoyl-ACP:NAD+ oxidoreductase (A-specific) (rxn05435_c), EC 1.3.1.0
   NADH + H+ + 8-methyl-trans-dec-2-enoyl-ACP -> NAD + 8-methyl-decanoyl-ACP  (cytosol)

118. 8-methyl-decanoyl-ACP:malonyl-[acyl-carrier-protein] C-acyltransferase (decarboxylating) (rxn05371_c), EC 2.3.1.0
   Malonyl-acyl-carrierprotein- + 8-methyl-decanoyl-ACP -> CO2 + ACP + 10-methyl-3-oxo-dodecanoyl-ACP  (cytosol)
   Genes: 1597_._28_._peg_._302 and 1597_._28_._peg_._307

119. 10-methyl-3-oxo-dodecanoyl-ACP:NADP+ oxidoreductase (rxn05372_c), EC 1.1.1.0
   NADPH + H+ + 10-methyl-3-oxo-dodecanoyl-ACP -> NADP + 10-methyl-3-hydroxy-dodecanoyl-ACP  (cytosol)

120. 10-methyl-3-hydroxy-dodecanoyl-ACP hydro-lyase (rxn05373_c), EC 4.2.1.0
   10-methyl-3-hydroxy-dodecanoyl-ACP -> H2O + 10-methyl-trans-dodec-2-enoyl-ACP  (cytosol)

121. 10-methyl-trans-dodec-2-enoyl-ACP:NAD+ oxidoreductase (A-specific) (rxn05436_c), EC 1.3.1.0
   NADH + H+ + 10-methyl-trans-dodec-2-enoyl-ACP -> NAD + 10-methyl-dodecanoyl-ACP  (cytosol)

122. 10-methyl-dodecanoyl-ACP:malonyl-[acyl-carrier-protein] C-acyltransferase (decarboxylating) (rxn05375_c), EC 2.3.1.0
   Malonyl-acyl-carrierprotein- + 10-methyl-dodecanoyl-ACP -> CO2 + ACP + 12-methyl-3-oxo-tetra-decanoyl-ACP  (cytosol)
   Genes: 1597_._28_._peg_._302 and 1597_._28_._peg_._307

123. 12-methyl-3-oxo-tetra-decanoyl-ACP:NADP+ oxidoreductase (rxn05376_c), EC 1.1.1.0
   NADPH + H+ + 12-methyl-3-oxo-tetra-decanoyl-ACP -> NADP + 12-methyl-3-hydroxy-tetra-decanoyl-ACP  (cytosol)

124. 12-methyl-3-hydroxy-tetra-decanoyl-ACP hydro-lyase (rxn05377_c), EC 4.2.1.0
   12-methyl-3-hydroxy-tetra-decanoyl-ACP -> H2O + 12-methyl-trans-tetra-dec-2-enoyl-ACP  (cytosol)

125. 12-methyl-trans-tetra-dec-2-enoyl-ACP:NAD+ oxidoreductase (A-specific) (rxn05437_c), EC 1.3.1.0
   NADH + H+ + 12-methyl-trans-tetra-dec-2-enoyl-ACP -> NAD + 12-methyl-tetra-decanoyl-ACP  (cytosol)

126. 12-methyl-tetra-decanoyl-ACP:malonyl-[acyl-carrier-protein] C-acyltransferase (decarboxylating) (rxn05379_c), EC 2.3.1.0
   Malonyl-acyl-carrierprotein- + 12-methyl-tetra-decanoyl-ACP -> CO2 + ACP + 14-methyl-3-oxo-hexa-decanoyl-ACP  (cytosol)
   Genes: 1597_._28_._peg_._302 and 1597_._28_._peg_._307

127. 14-methyl-3-oxo-hexa-decanoyl-ACP:NADP+ oxidoreductase (rxn05380_c), EC 1.1.1.0
   NADPH + H+ + 14-methyl-3-oxo-hexa-decanoyl-ACP -> NADP + 14-methyl-3-hydroxy-hexa-decanoyl-ACP  (cytosol)

128. 14-methyl-3-hydroxy-hexa-decanoyl-ACP hydro-lyase (rxn05381_c), EC 4.2.1.0
   14-methyl-3-hydroxy-hexa-decanoyl-ACP -> H2O + 14-methyl-trans-hexa-dec-2-enoyl-ACP  (cytosol)

129. 14-methyl-trans-hexa-dec-2-enoyl-ACP:NAD+ oxidoreductase (A-specific) (rxn05438_c), EC 1.3.1.0
   NADH + H+ + 14-methyl-trans-hexa-dec-2-enoyl-ACP -> NAD + 14-methyl-hexa-decanoyl-ACP  (cytosol)

130. DNA replication (rxn13783_c)
   -> DNA replication  (cytosol)
   Genes: (1597_._28_._peg_._1901 or 1597_._28_._peg_._729) and (1597_._28_._peg_._2443 or 1597_._28_._peg_._2445 or 1597_._28_._peg_._97) and 1597_._28_._peg_._1025 and 1597_._28_._peg_._1026 and 1597_._28_._peg_._1034 and 1597_._28_._peg_._1053 and 1597_._28_._peg_._1063 and 1597_._28_._peg_._1064 and 1597_._28_._peg_._1071 and 1597_._28_._peg_._1102 and 1597_._28_._peg_._1383 and 1597_._28_._peg_._152 and 1597_._28_._peg_._158 and 1597_._28_._peg_._2447 and 1597_._28_._peg_._2448 and 1597_._28_._peg_._2453 and 1597_._28_._peg_._2454 and 1597_._28_._peg_._805 and 1597_._28_._peg_._825

131. ATP:guanidinoethyyl-methyl-phosphate phosphotransferase (rxn03046_c), EC 2.7.3.7
   ATP + Guanidinoethyl methyl phosphate <-> ADP + H+ + N'-Phosphoguanidinoethyl methyl phosphate  (cytosol)
   Genes: 1597_._28_._peg_._2756

132. ATP:D-ribose-5-phosphate 1-phosphotransferase (rxn00771_c), EC 2.7.1.18
   ATP + H+ + ribose-5-phosphate <-> ADP + Ribose 1,5-bisphosphate  (cytosol)
   Genes: 1597_._28_._peg_._1281

133. isopentadecanoyl-lipoteichoic acid synthesis (n=24), linked, glucose substituted (rxn10304_c), EC 2.4.1.52
   24 UDP-glucose + Isopentadecanoyllipoteichoic acid (n=24), linked, unsubstituted <-> 24 UDP + Isopentadecanoyllipoteichoic acid (n=24), linked, glucose substituted  (cytosol)
   Genes: 1597_._28_._peg_._1563 or 1597_._28_._peg_._1564

134. rxn03463 (rxn03463_c), EC 2.4.99.8
   CMP-N-acetylneuraminate + GT1a <-> CMP + H+ + GQ1  (cytosol)
   Genes: 1597_._28_._peg_._795

135. Acylneuraminyl hydrolase (rxn03465_c), EC 3.2.1.18
   Neu5Ac + GT1b <-> H2O + GQ1  (cytosol)
   Genes: 1597_._28_._peg_._1767 or 1597_._28_._peg_._1961

136. Lactose galactohydrolase (rxn00816_c), EC 3.2.1.108, 3.2.1.23
   H2O + LACT <-> D-Glucose + Galactose  (cytosol)
   Genes: 1597_._28_._peg_._2081 or 1597_._28_._peg_._2081

137. Maltodextrin glucosidase (maltopentaose) (rxn08934_c)
   H2O + Maltopentaose <-> D-Glucose + Maltotetraose  (cytosol)
   Genes: 1597_._28_._peg_._1468 or 1597_._28_._peg_._1469 or 1597_._28_._peg_._1471 or 1597_._28_._peg_._1586 or 1597_._28_._peg_._2360 or 1597_._28_._peg_._2683

138. D-Glucose-1-phosphate:D-glucose-1-phosphate 6-phosphotransferase (rxn00013_c), EC 2.7.1.41
   2 H+ + 2 Glucose-1-phosphate <-> D-Glucose + D-glucose-1,6-biphosphate  (cytosol)
   Genes: 1597_._28_._peg_._2667 or 1597_._28_._peg_._2668

139. Maltodextrin glucosidase (maltohexaose) (rxn08935_c)
   H2O + Maltohexaose <-> D-Glucose + Maltopentaose  (cytosol)
   Genes: 1597_._28_._peg_._1468 or 1597_._28_._peg_._1469 or 1597_._28_._peg_._1471 or 1597_._28_._peg_._1586 or 1597_._28_._peg_._2360 or 1597_._28_._peg_._2683

140. Maltodextrin glucosidase (maltotetraose) (rxn08933_c)
   H2O + Maltotetraose <-> D-Glucose + Amylotriose  (cytosol)
   Genes: 1597_._28_._peg_._1468 or 1597_._28_._peg_._1469 or 1597_._28_._peg_._1471 or 1597_._28_._peg_._1586 or 1597_._28_._peg_._2360 or 1597_._28_._peg_._2683

141. D-glucose aldose-ketose-isomerase (rxn00223_c), EC 5.3.1.5
   D-Glucose <-> D-Fructose  (cytosol)
   Genes: 1597_._28_._peg_._1309

142. ATP:D-fructose 6-phosphotransferase (rxn00547_c), EC 2.7.1.1, 2.7.1.4
   ATP + D-Fructose <-> ADP + H+ + D-fructose-6-phosphate  (cytosol)
   Genes: 1597_._28_._peg_._1590

143. ITP:D-fructose-6-phosphate 1-phosphotransferase (rxn00557_c), EC 2.7.1.11
   ITP + D-fructose-6-phosphate <-> H+ + IDP + D-fructose-1,6-bisphosphate  (cytosol)
   Genes: 1597_._28_._peg_._1229

144. UTP:D-fructose-6-phosphate 1-phosphotransferase (rxn00556_c), EC 2.7.1.11
   UTP + D-fructose-6-phosphate <-> UDP + H+ + D-fructose-1,6-bisphosphate  (cytosol)
   Genes: 1597_._28_._peg_._1229

145. ADP:D-fructose-6-phosphate 1-phosphotransferase (rxn04043_c), EC 2.7.1.146
   ADP + D-fructose-6-phosphate <-> AMP + 2 H+ + D-fructose-1,6-bisphosphate  (cytosol)
   Genes: 1597_._28_._peg_._2050

146. CTP:D-fructose-6-phosphate 1-phosphotransferase (rxn00554_c), EC 2.7.1.11
   CTP + D-fructose-6-phosphate <-> H+ + CDP + D-fructose-1,6-bisphosphate  (cytosol)
   Genes: 1597_._28_._peg_._1229

147. D-Mannitol-1-phosphate:NAD+ 5-oxidoreductase (rxn00546_c), EC 1.1.1.17
   NAD + D-mannitol-1-phosphate <-> NADH + H+ + D-fructose-6-phosphate  (cytosol)
   Genes: (1597_._28_._peg_._2032 or 1597_._28_._peg_._2484) or (1597_._28_._peg_._2032 or 1597_._28_._peg_._2484)

148. D-mannose-6-phosphate aldose-ketose-isomerase (rxn00559_c), EC 5.3.1.8
   D-mannose-6-phosphate <-> D-fructose-6-phosphate  (cytosol)
   Genes: 1597_._28_._peg_._2085